One subsystem of KBase model GCF_000007945.1, a genome-scale metabolic model of [Haemophilus] ducreyi 35000HP: 6 reactions and 3 genes.
The model file names no subsystems; reactions are grouped by the subsystem or pathway that their identifiers have in BiGG, VMH, KEGG or MetaCyc, so a group may be only a fragment of its pathway.

- NADP + 5-10-Methylenetetrahydrofolate ⇌ NADPH + 5-10-Methenyltetrahydrofolate in the cytosol. 5,10-methylenetetrahydrofolate:NADP+ oxidoreductase (EC 1.5.1.5), encoded by HD_RS04575.
- H2O + 5-10-Methenyltetrahydrofolate ⇌ H+ + 10-Formyltetrahydrofolate in the cytosol. 5,10-Methenyltetrahydrofolate 5-hydrolase(decyclizing) (EC 3.5.4.9), encoded by HD_RS05230 or HD_RS04575.
- ATP + Formate + Tetrahydrofolate ⇌ ADP + Phosphate + 10-Formyltetrahydrofolate in the cytosol. Formate:tetrahydrofolate ligase (ADP-forming) (EC 6.3.4.3), encoded by HD_RS05230.
- NADP + Tetrahydrofolate ⇌ NADPH + H+ + Dihydrofolate in the cytosol. 5,6,7,8-Tetrahydrofolate:NADP+ oxidoreductase (EC 1.5.1.3), encoded by HD_RS04610.
- NADP + Dihydrofolate ⇌ NADPH + H+ + Folate in the cytosol. Dihydrofolate:NADP+ oxidoreductase (EC 1.5.1.3), encoded by HD_RS04610.
- NADPH + H+ + 5-10-Methylenetetrahydrofolate → NADP + 5-Methyltetrahydrofolate in the cytosol. 5-methyltetrahydrofolate:NADP+ oxidoreductase (EC 1.5.1.20), no gene assigned.

Subsystem: One carbon pool by folate